Nucleotide sugar metabolism in Acinetobacter haemolyticus CIP 64 3
Subsystem of AGORA2 Acinetobacter haemolyticus CIP 64 3, a genome-scale metabolic model of Acinetobacter haemolyticus CIP 64 3, version 2.01. It holds 5 reactions and 6 genes.

- D-Glucose 1-phosphate + GTP + H+ → GDP-glucose + Diphosphate in the cytosol. GTP:alpha-D-glucose-1-phosphate guanylyltransferase, encoded by F927_RS00270 or WP_005080453.1.
- CDP-3,6-dideoxy-D-glucose ⇌ CDP-3,6-dideoxy-D-mannose in the cytosol. CDP-3,6-dideoxy-D-glucose 2-epimerase, encoded by WP_005085843.1 or F927_RS13440.
- ADP + D-Glucose 1-phosphate + H+ ⇌ ADP alpha-D-glucoside(2-) + phosphate in the cytosol. ADP:glucose-1-phosphate adenylyltransferase, encoded by WP_005084633.1.
- dTTP + D-Glucose 1-phosphate + H+ → dTDP-glucose(2-) + Diphosphate in the cytosol. Glucose-1-Phosphate Thymidylyltransferase (EC 2.7.7.24), encoded by F927_RS00230. MetaNetX MNXR69063.
- dTDP-glucose(2-) → dTDP-4-dehydro-6-deoxy-alpha-D-glucose(2-) + H2O in the cytosol. DTDPglucose 4, 6-Dehydratase (EC 4.2.1.46), no gene assigned. MetaNetX MNXR5009.